One subsystem of Penicillium chrysogenum genome-scale model (SysBioChalmers/RAVEN), a genome-scale metabolic model of Penicillium chrysogenum: 44 reactions and 28 genes.

reaction | equation | compartment | EC | gene rule | PMID
thymidine:phosphate deoxy-alpha-D-ribosyltransferase | 2-deoxyribose 1-phosphate + thymine <-> phosphate + thymidine | cytosol | 2.4.2.4 | Pc12g04650 | -
(S)-dihydroorotate amidohydrolase | (S)-dihydroorotate + H2O <-> N-carbamoyl-L-aspartate | cytosol | 3.5.2.3 | Pc06g00380 | 19271269
(S)-dihydroorotate:oxygen oxidoreductase | (S)-dihydroorotate + O2 <-> H2O2 + orotate | mitochondria | 1.3.3.1 | Pc22g21410 | 19271269
ATP:UMP phosphotransferase | ADP + UDP <-> ATP + UMP | cytosol | 2.7.4.22 | Pc21g04870 | -
GTP:uridine 5'-phosphotransferase | GDP + UMP <-> GTP + uridine | cytosol | 2.7.1.48 | Pc22g09180 | -
ATP:uridine 5'-phosphotransferase | ATP + uridine -> ADP + UMP | cytosol | 2.7.1.48 | Pc22g09180 | -
uridine 5'-monophosphate phosphohydrolase | H2O + UMP -> phosphate + uridine | cytosol | 3.1.3.5 | Pc22g00320 | -
uridine ribohydrolase | H2O + uridine -> D-ribose + uracil | cytosol | 3.2.2.3 | Pc18g02220 | -
UMP:diphosphate phospho-alpha-D-ribosyltransferase | 5-phospho-alpha-D-ribose 1-diphosphate + uracil -> diphosphate + UMP | cytosol | 2.4.2.9 | Pc21g01810 | 19271269
uracil hydro-lyase (adding D-ribose 5-phosphate;pseudouridine-5'-phosphate-forming) | D-ribose 5-phosphate + uracil <-> H2O + pseudouridine 5'-phosphate | cytosol | 4.2.1.70 | Pc21g07460 or Pc13g14530 | -
UTP:L-glutamine amido-ligase (ADP-forming) | ATP + H2O + L-glutamine + UTP -> ADP + CTP + L-glutamate + phosphate | cytosol | 6.3.4.2 | Pc20g12420 or Pc13g07130 | -
ribonucleoside-triphosphate reductase | CTP + thioredoxin dithiol -> dCTP + H2O + thioredoxin disulfide | cytosol | 1.17.4.2 | Pc21g07530 | -
ATP:dCDP phosphotransferase | ADP + dCTP <-> ATP + dCDP | cytosol | 2.7.4.6 | Pc21g15880 | 10799985, 19156454, 10099436
ATP:dCMP phosphotransferase | ADP + dCDP <-> ATP + dCMP | cytosol | 2.7.4.14 | Pc21g04870 | 10799985
2'-deoxycytidine 5'-monophosphate phosphohydrolase | dCMP + H2O -> deoxycytidine + phosphate | cytosol | 3.1.3.5 | Pc22g00320 | -
NADPH:oxidized-thioredoxin oxidoreductase | NADPH + thioredoxin disulfide -> NADP(+) + thioredoxin dithiol | cytosol | 1.8.1.9 | TrxB | 8106340
ribonucleoside-triphosphate reductase | ATP + thioredoxin dithiol -> dATP + H2O + thioredoxin disulfide | cytosol | 1.17.4.2 | Pc21g07530 | -
ribonucleoside-triphosphate reductase | GTP + thioredoxin dithiol -> dGTP + H2O + thioredoxin disulfide | cytosol | 1.17.4.2 | Pc21g07530 | -
nucleoside triphosphatase | dGTP + 3 H2O -> deoxyguanosine + 3 phosphate | cytosol | 3.6.1.15 | Pc20g13780 | -
ribonucleoside-triphosphate reductase | thioredoxin dithiol + UTP -> dUTP + H2O + thioredoxin disulfide | cytosol | 1.17.4.2 | Pc21g07530 | -
ATP:dUDP phosphotransferase | ADP + dUTP <-> ATP + dUDP | cytosol | 2.7.4.6 | Pc21g15880 | 10799985, 19156454, 10099435
dUTP nucleotidohydrolase | dUTP + H2O -> diphosphate + dUMP | cytosol | 3.6.1.23 | Pc22g25560 | 18820685
5,10-methylenetetrahydrofolate:dUMP C-methyltransferase | 5,10-methylenetetrahydrofolate + dUMP -> dihydrofolate + dTMP | cytosol | 2.1.1.45 | Pc13g06460 | -
thymidylate 5'-phosphohydrolase | dTMP + H2O -> phosphate + thymidine | cytosol | 3.1.3.5 | Pc22g00320 | -
ATP:dTMP phosphotransferase | ADP + dTDP <-> ATP + dTMP | cytosol | 2.7.4.9 | Pc21g15930 | -
2'-deoxyuridine 5'-monophosphate phosphohydrolase | dUMP + H2O -> deoxyuridine + phosphate | cytosol | 3.1.3.5 | Pc22g00320 | -
ATP:CDP phosphotransferase | ADP + CTP <-> ATP + CDP | cytosol | 2.7.4.6 | Pc21g15880 | 10799985, 19156454, 10099433
uridylate kinase | ADP + CDP <-> ATP + CMP | cytosol | 2.7.4.14 | Pc21g04870 | 10799985
UTP:ammonia ligase (ADP-forming) | ATP + NH3 + UTP -> ADP + CTP + phosphate | cytosol | 6.3.4.2 | Pc20g12420 or Pc13g07130 | -
hydrogen-carbonate:L-glutamine amido-ligase (ADP-forming, carbamate-phosphorylating) | 2 ATP + CO2 + 2 H2O + L-glutamine -> 2 ADP + carbamoyl phosphate + L-glutamate + phosphate | cytosol | 6.3.5.5 | Pc21g21940 | 19271269
carbamoyl-phosphate:L-aspartate carbamoyltransferase | carbamoyl phosphate + L-aspartate -> N-carbamoyl-L-aspartate + phosphate | cytosol | 2.1.3.2 | (Pc22g20150 and Pc21g17970) or Pc21g21940 | 19271269
hydrogen-carbonate:L-glutamine amido-ligase (ADP-forming, carbamate-phosphorylating) | 2 ATP + CO2 + 2 H2O + L-glutamine -> 2 ADP + carbamoyl phosphate + L-glutamate + phosphate | mitochondria | 6.3.5.5 | Pc21g17970 and Pc22g20150 | 19271269
cytidine-5'-monophosphate phosphohydrolase | CMP + H2O -> cytidine + phosphate | cytosol | 3.1.3.5 | Pc22g00320 | -
GTP:cytidine 5'-phosphotransferase | cytidine + GTP -> CMP + GDP | cytosol | 2.7.1.48 | Pc22g09180 | -
cytidine aminohydrolase | cytidine + H2O -> NH3 + uridine | cytosol | 3.5.4.5 | Pc16g01040 | 19156454
UDP phosphohydrolase | H2O + UDP -> phosphate + UMP | cytosol | 3.6.1.6 | Pc12g15040 or Pc21g11060 | 14953432
cytidine-5'-monophosphate phosphoribohydrolase | CMP + H2O -> cytosine + D-ribose 5-phosphate | cytosol | 3.2.2.10 | - | -
cytosine aminohydrolase | cytosine + H2O -> NH3 + uracil | cytosol | 3.5.4.1 | Pc16g10090 | 18820685
nucleoside triphosphatase | GTP + 3 H2O -> guanosine + 3 phosphate | cytosol | 3.6.1.15 | Pc20g13780 | -
ATP:UDP phosphotransferase | ADP + UTP <-> ATP + UDP | cytosol | 2.7.4.6 | Pc21g15880 | 10799985, 19156454, 10099433
nucleoside diphosphate kinase | ADP + dTTP <-> ATP + dTDP | cytosol | 2.7.4.6 | Pc21g15880 | 10799985, 19156454, 10099437
dihydroorotate dehydrogenase | (S)-dihydroorotate [cytosol] + ubiquinone [mitochondria] -> orotate [cytosol] + ubiquinol [mitochondria] | several | 1.3.5.2 | Pc22g21410 | 10799985, 10799980, 19271269
orotidine-5'-phosphate:diphosphate-phospho-alpha-D-ribosyl-transferase | 5-phospho-alpha-D-ribose 1-diphosphate + orotate <-> diphosphate + orotidine 5'-phosphate | cytosol | 2.4.2.10 | Pc15g00490 | 10799985, 19271269
orotidine-5'-phosphate carboxy-lyase (UMP-forming) | orotidine 5'-phosphate -> CO2 + UMP | cytosol | 4.1.1.23 | pyrG | 10799985

Subsystem: Pyrimidine metabolism